Cardiolipin Biosynthesis CL(i-13:0/i-19:0/i-14:0/i-24:0) (SMP0059340, PW060279)

Organism: Homo sapiens
Category: Disease

Summary:
Cardiolipin (CL) is an important component of the inner mitochondrial membrane where it constitutes about 20% of the total lipid composition. It is essential for the optimal function of numerous enzymes that are involved in mitochondrial energy metabolism. (Wikipedia) Cardiolipin biosynthesis occurs mainly in the mitochondria, but there also exists an alternative synthesis route for CDP-diacylglycerol that takes place in the endoplasmic reticulum. This second route may supplement this pathway. All membrane-localized enzymes are coloured dark green in the image. First, dihydroxyacetone phosphate (or glycerone phosphate) from glycolysis is used by the cytosolic enzyme glycerol-3-phosphate dehydrogenase [NAD(+)] to synthesize sn-glycerol 3-phosphate. Second, the mitochondrial outer membrane enzyme glycerol-3-phosphate acyltransferase esterifies an acyl-group to the sn-1 position of sn-glycerol 3-phosphate to form 1-acyl-sn-glycerol 3-phosphate (lysophosphatidic acid or LPA). Third, the enzyme 1-acyl-sn-glycerol-3-phosphate acyltransferase converts LPA into phosphatidic acid (PA or 1,2-diacyl-sn-glycerol 3-phosphate) by esterifying an acyl-group to the sn-2 position of the glycerol backbone. PA is then transferred to the inner mitochondrial membrane to continue cardiolipin synthesis. Fourth, magnesium-dependent phosphatidate cytidylyltransferase catalyzes the conversion of PA into CDP-diacylglycerol. Fifth, CDP-diacylglycerol--glycerol-3-phosphate 3-phosphatidyltransferase synthesizes phosphatidylglycerophosphate (PGP). Sixth, phosphatidylglycerophosphatase and protein-tyrosine phosphatase dephosphorylates PGP to form phosphatidylglycerol (PG). Last, cardiolipin synthase catalyzes the synthesis of cardiolipin by transferring a phosphatidyl group from a second CDP-diacylglycerol to PG. It requires a divalent metal cation cofactor. Newly synthesized cardiolipins undergo remodeling, a process carried out by the enzyme tafazzin. A mutated tafazzin gene disrupts this post-synthetic remodeling and causes Barth syndrome (BTHS), an X-linked human disease (PMID: 16973164). BTHS patients seem to lack acyl specificity and consequently, many potential cardiolipin species can exist (PMID: 16226238).

Proteins:
Phosphatidate cytidylyltransferase 2 (CDS2, O95674); Cardiolipin synthase (CRLS1, Q9UJA2); CDP-diacylglycerol--glycerol-3-phosphate 3-phosphatidyltransferase, mitochondrial (PGS1, Q32NB8); Glycerol-3-phosphate acyltransferase 1, mitochondrial (GPAM, Q9HCL2); Glycerol-3-phosphate dehydrogenase [NAD(+)], cytoplasmic (GPD1, P21695); Phosphatidylglycerophosphatase and protein-tyrosine phosphatase 1 (PTPMT1, Q8WUK0); 1-acyl-sn-glycerol-3-phosphate acyltransferase epsilon (AGPAT5, Q9NUQ2)

Metabolites:
CDP-DG(i-13:0/i-19:0); CDP-DG(i-14:0/i-24:0); CL(i-13:0/i-19:0/i-14:0/i-24:0); Coenzyme A; Cytidine monophosphate; Cytidine triphosphate; Dihydroxyacetone phosphate; Glycerol 3-phosphate; Hydrogen Ion; Isononadecanoyl-CoA; Isotridecanoyl-CoA; LPA(i-13:0/0:0); NAD; NADH; PA(i-13:0/i-19:0); PG(i-13:0/i-19:0); PGP(i-13:0/i-19:0); Phosphate; Pyrophosphate; Water

Steps:
1. NADH + Dihydroxyacetone phosphate + Hydrogen Ion => NAD + Glycerol 3-phosphate; catalyst: Glycerol-3-phosphate dehydrogenase [NAD(+)], cytoplasmic (GPD1)
2. Isotridecanoyl-CoA + Glycerol 3-phosphate => Coenzyme A + LPA(i-13:0/0:0); catalyst: Glycerol-3-phosphate acyltransferase 1, mitochondrial (GPAM)
3. LPA(i-13:0/0:0) + Isononadecanoyl-CoA => Coenzyme A + PA(i-13:0/i-19:0); catalyst: 1-acyl-sn-glycerol-3-phosphate acyltransferase epsilon (AGPAT5)
4. Cytidine triphosphate + PA(i-13:0/i-19:0) => CDP-DG(i-13:0/i-19:0) + Pyrophosphate; catalyst: Phosphatidate cytidylyltransferase 2 (CDS2); EC 2.7.7.41
5. CDP-DG(i-13:0/i-19:0) + Glycerol 3-phosphate => PGP(i-13:0/i-19:0) + Cytidine monophosphate; catalyst: CDP-diacylglycerol--glycerol-3-phosphate 3-phosphatidyltransferase, mitochondrial (PGS1); EC 2.7.8.5
6. PGP(i-13:0/i-19:0) + Water => PG(i-13:0/i-19:0) + Phosphate; catalyst: Phosphatidylglycerophosphatase and protein-tyrosine phosphatase 1 (PTPMT1)
7. PG(i-13:0/i-19:0) + CDP-DG(i-14:0/i-24:0) => Cytidine monophosphate + CL(i-13:0/i-19:0/i-14:0/i-24:0); catalyst: Cardiolipin synthase (CRLS1)

Linked pathways:
Glycolysis via Dihydroxyacetone phosphate

References:
PMID 16678169, PMID 21173190, PMID 22409430, PMID 18238778, PMID 16460752, PMID 24549054, PMID 7772607, PMID 14702039, PMID 17974005